# De Novo Triacylglycerol Biosynthesis TG(22:0/18:0/i-17:0) (SMP0036152, PW037054)

Organism: Homo sapiens
Category: Metabolic

## Description
A triglyceride (TG, triacylglycerol, TAG, or triacylglyceride) is an ester derived from glycerol and three fatty acids. Triglycerides are the main constituents of body fat in humans and other animals, as well as vegetable fat. They are also present in the blood to enable the bidirectional transference of adipose fat and blood glucose from the liver, and are a major component of human skin oils. (Wikipedia) De novo biosynthesis of triglycerides is also known as the phosphatidic acid pathway, and it is mainly associated with the liver and adipose tissue. All membrane-localized enzymes are coloured dark green in the image. First, dihydroxyacetone phosphate (or glycerone phosphate) from glycolysis is used by the cytosolic enzyme glycerol-3-phosphate dehydrogenase [NAD(+)] to synthesize sn-glycerol 3-phosphate. Second, the mitochondrial outer membrane enzyme glycerol-3-phosphate acyltransferase esterifies an acyl-group to the sn-1 position of sn-glycerol 3-phosphate to form 1-acyl-sn-glycerol 3-phosphate (lysophosphatidic acid or LPA). The next three steps are localized to the endoplasmic reticulum membrane. The enzyme 1-acyl-sn-glycerol-3-phosphate acyltransferase converts LPA into phosphatidic acid (1,2-diacyl-sn-glycerol 3-phosphate) by esterifying an acyl-group to the sn-2 position of the glycerol backbone. Next, magnesium-dependent phosphatidate phosphatase catalyzes the conversion of phosphatidic acid into diacylglycerol. Last, the enzyme diacylglycerol O-acyltransferase synthesizes triacylglycerol from diacylglycerol and a fatty acyl-CoA.

## Proteins
Glycerol-3-phosphate acyltransferase 1, mitochondrial (GPAM, Q9HCL2); Glycerol-3-phosphate dehydrogenase [NAD(+)], cytoplasmic (GPD1, P21695); 1-acyl-sn-glycerol-3-phosphate acyltransferase alpha (AGPAT1, Q99943); Diacylglycerol O-acyltransferase 1 (DGAT1, O75907); Phosphatidate phosphatase LPIN1 (LPIN1, Q14693)

## Metabolites
Coenzyme A; DG(22:0/18:0/0:0); Dihydroxyacetone phosphate; Docosanoyl-CoA; Glycerol 3-phosphate; Hydrogen Ion; Isoheptadecanoyl-CoA; LPA(22:0/0:0); NAD; NADH; PA(22:0/18:0); Phosphate; Stearoyl-CoA; TG(22:0/18:0/i-17:0); Water

## Reactions and transport
1. NADH + Dihydroxyacetone phosphate + Hydrogen Ion => NAD + Glycerol 3-phosphate; catalyst: Glycerol-3-phosphate dehydrogenase [NAD(+)], cytoplasmic (GPD1)
2. Docosanoyl-CoA + Glycerol 3-phosphate => Coenzyme A + LPA(22:0/0:0); catalyst: Glycerol-3-phosphate acyltransferase 1, mitochondrial (GPAM)
3. Stearoyl-CoA + LPA(22:0/0:0) => Coenzyme A + PA(22:0/18:0); catalyst: 1-acyl-sn-glycerol-3-phosphate acyltransferase alpha (AGPAT1)
4. Water + PA(22:0/18:0) => DG(22:0/18:0/0:0) + Phosphate; catalyst: Phosphatidate phosphatase LPIN1 (LPIN1)
5. Isoheptadecanoyl-CoA + DG(22:0/18:0/0:0) => Coenzyme A + TG(22:0/18:0/i-17:0); catalyst: Diacylglycerol O-acyltransferase 1 (DGAT1)

## Linked pathways
Glycolysis via Dihydroxyacetone phosphate

## References
PMID 18238778, PMID 21873652, PMID 16214399, PMID 8944226, PMID 24549054, PMID 7772607, PMID 14702039, PMID 17974005